One subsystem of KBase model GCF_000347635.1, a genome-scale metabolic model of Paraglaciecola psychrophila 170: 24 reactions and 24 genes.
The model file names no subsystems; reactions are grouped by the subsystem or pathway that their identifiers have in BiGG, VMH, KEGG or MetaCyc, so a group may be only a fragment of its pathway.

1. Uroporphyrinogen I carboxy-lyase, EC 4.1.1.37
   4 H+ + UroporphyrinogenI <-> 4 CO2 + CoproporphyrinogenI  (cytosol)
   Genes: C427_RS22300

2. ATP:cob(I)yrinic acid-a,c-diamide Cobeta-adenosyltransferase, EC 2.5.1.17
   ATP + H+ + Cob(I)yrinate diamide <-> Triphosphate + Adenosyl cobyrinate diamide  (cytosol)
   Genes: C427_RS04435

3. ATP:cobinamide Cobeta-adenosyltransferase, EC 2.5.1.17
   ATP + H+ + Cobinamide <-> Triphosphate + Adenosyl cobinamide  (cytosol)
   Genes: C427_RS04435

4. Adenosyl cobinamide kinase, EC 2.7.1.156
   ATP + Adenosyl cobinamide <-> ADP + H+ + Adenosyl cobinamide phosphate  (cytosol)
   Genes: C427_RS04450

5. Adenosyl cobinamide phosphate guanyltransferase, EC 2.7.7.62
   GTP + Adenosyl cobinamide phosphate <-> PPi + H+ + Adenosylcobinamide-GDP  (cytosol)
   Genes: C427_RS04450

6. Adenosylcobalamin 5'-phosphate synthase, EC 2.7.8.26
   alpha-Ribazole + Adenosylcobinamide-GDP <-> H+ + GMP + Calomide  (cytosol)
   Genes: C427_RS04455

7. rxn04413, EC 2.7.1.156
   GTP + Adenosyl cobinamide <-> GDP + H+ + Adenosyl cobinamide phosphate  (cytosol)
   Genes: C427_RS04450

8. adenosylcobyric acid synthase (glutamine-hydrolysing), EC 6.3.5.10
   4 H2O + 4 ATP + 4 L-Glutamine + Adenosyl cobyrinate diamide <-> 4 ADP + 4 Phosphate + 4 L-Glutamate + 4 H+ + Adenosylcobyric acid  (cytosol)
   Genes: C427_RS04440

9. L-Glutamate:tRNA(Glu) ligase (AMP-forming), EC 6.1.1.17, 6.1.1.24
   ATP + L-Glutamate + tRNA-Glu -> PPi + AMP + H+ + L-Glutamyl-tRNA-Glu  (cytosol)
   Genes: C427_RS16950

10. L-glutamate-semialdehyde: NADP+ oxidoreductase(L-glutamyl-tRNA(Glu)-forming), EC 1.2.1.70
   NADPH + H+ + L-Glutamyl-tRNA-Glu <-> NADP + L-Glutamate1-semialdehyde + tRNA-Glu  (cytosol)
   Genes: C427_RS13540

11. (S)-4-Amino-5-oxopentanoate 4,5-aminomutase, EC 5.4.3.8
   5-Aminolevulinate <-> L-Glutamate1-semialdehyde  (cytosol)
   Genes: C427_RS20340 and C427_RS01800

12. 5-aminolevulinate hydro-lyase (adding 5-aminolevulinate and cyclizing; porphobilinogen-forming), EC 4.2.1.24
   2 5-Aminolevulinate -> 2 H2O + H+ + Porphobilinogen  (cytosol)
   Genes: C427_RS00720

13. porphobilinogen:(4-[2-carboxyethyl]-3-[carboxymethyl]pyrrol-2-yl)methyltransferase (hydrolysing), EC 2.5.1.61, 4.3.1.8
   H2O + 4 Porphobilinogen -> 4 NH3 + Hydroxymethylbilane  (cytosol)
   Genes: C427_RS01390

14. Hydroxymethylbilane hydro-lyase(cyclizing), EC 4.2.1.75
   Hydroxymethylbilane <-> H2O + UroporphyrinogenIII  (cytosol)
   Genes: C427_RS01395

15. Uroporphyrinogen-III carboxy-lyase, EC 4.1.1.37
   4 H+ + UroporphyrinogenIII <-> 4 CO2 + CoproporphyrinogenIII  (cytosol)
   Genes: C427_RS22300

16. Coproporphyrinogen:oxygen oxidoreductase(decarboxylating), EC 1.3.3.3
   O2 + 2 H+ + CoproporphyrinogenIII <-> 2 H2O + 2 CO2 + ProtoporphyrinogenIX  (cytosol)
   Genes: C427_RS00125

17. Protoporphyrinogen-IX:oxygen oxidoreductase, EC 1.3.3.4
   3 O2 + 2 ProtoporphyrinogenIX -> 6 H2O + 2 Protoporphyrin  (cytosol)

18. protoheme ferro-lyase (protoporphyrin-forming), EC 4.99.1.1
   Protoporphyrin + Fe2+ <-> Heme + 2 H+  (cytosol)
   Genes: C427_RS02025

19. protoheme IX farnesyltransferase, EC 2.5.1.-
   H2O + Heme + Farnesyldiphosphate <-> PPi + H+ + hemeO  (cytosol)
   Genes: C427_RS22890 and C427_RS06310 and C427_RS14255

20. Nicotinate-nucleotide:dimethylbenzimidazole phospho-D-ribosyltransferase, EC 2.4.2.21
   Nicotinate ribonucleotide + Dimethylbenzimidazole <-> H+ + Niacin + alpha-Ribazole 5'-phosphate  (cytosol)
   Genes: C427_RS04460

21. alpha-ribazole 5-phosphate phosphatase, EC 3.1.3.73
   H2O + alpha-Ribazole 5'-phosphate -> Phosphate + alpha-Ribazole  (cytosol)
   Genes: C427_RS04445

22. S-Adenosyl-L-methionine:uroporphyrin-III C-methyltransferase, EC 4.99.1.4
   2 H+ + Siroheme <-> Sirohydrochlorin + Fe2+  (cytosol)
   Genes: C427_RS01580 and C427_RS10860

23. Fe(II):oxygen oxidoreductase, EC 1.16.3.1
   O2 + 4 H+ + 4 Fe2+ <-> 2 H2O + 4 fe3  (cytosol)
   Genes: C427_RS09410 and C427_RS20205 and C427_RS22690

24. S-Adenosyl-L-methionine:uroporphyrin-III C-methyltransferase, EC 1.3.1.76
   NAD + Precorrin 2 -> NADH + 2 H+ + Sirohydrochlorin  (cytosol)

Genes: C427_RS22300, C427_RS01390, C427_RS01395, C427_RS04435, C427_RS16950, C427_RS00720, C427_RS04450, C427_RS20340, C427_RS01800, C427_RS04440, C427_RS22890, C427_RS06310, C427_RS14255, C427_RS04445, C427_RS00125, C427_RS04455, C427_RS09410, C427_RS20205, C427_RS22690, C427_RS04460, C427_RS01580, C427_RS10860, C427_RS13540, C427_RS02025

Subsystem: Porphyrin and chlorophyll metabolism